One subsystem of EMBL GEMs Yersinia enterocolitica subsp enterocolitica 8081, a genome-scale metabolic model of Yersinia enterocolitica subsp enterocolitica 8081: 203 reactions and 23 genes (part 1 of 2).
The model file names no subsystems; reactions are grouped by the subsystem or pathway that their identifiers have in BiGG, VMH, KEGG or MetaCyc, so a group may be only a fragment of its pathway.

- Acetol + H+ + NADH => (R)-Propane-1,2-diol + NAD+ in the cytosol. Aldose reductase (acetol), encoded by YP_001006952.1.
- Dihydroxyacetone phosphate + H+ + NADPH => Glycerol 3-phosphate + NADP+ in the cytosol. Glycerol-3-phosphate dehydrogenase (NADP) (EC 1.1.1.94), encoded by YP_001004475.1.
- Dodecanoyl-ACP (n-C12:0ACP) + Glycerol 3-phosphate => 1-dodecanoyl-sn-glycerol 3-phosphate + Acyl carrier protein in the cytosol. Glycerol-3-phosphate acyltransferase (C12:0) (EC 2.3.1.15), encoded by YP_001008005.1.
- 1-dodecanoyl-sn-glycerol 3-phosphate + Dodecanoyl-ACP (n-C12:0ACP) => Acyl carrier protein + 1,2-didodecanoyl-sn-glycerol 3-phosphate in the cytosol. 1-tetradecanoyl-sn-glycerol 3-phosphate O-acyltransferase (n-C12:0) (EC 2.3.1.51), encoded by YP_001007811.1.
- CTP + H+ + 1,2-didodecanoyl-sn-glycerol 3-phosphate => CDP-1,2-didodecanoylglycerol + Diphosphate in the cytosol. CDP-diacylglycerol synthetase (n-C12:0) (EC 2.7.7.41), encoded by YP_001007452.1.
- CDP-1,2-didodecanoylglycerol + H2O => CMP + 2 H+ + 1,2-didodecanoyl-sn-glycerol 3-phosphate in the cytosol. CDP-Diacylglycerol pyrophostatase (n-C12:0) (EC 3.6.1.26), encoded by YP_001008201.1.
- H2O + 1,2-didodecanoyl-sn-glycerol 3-phosphate => 1,2-Diacyl-sn-glycerol (didodecanoyl, n-C12:0) + Phosphate in the cytosol. Phosphatidate phosphatase (n-C12:0), encoded by YP_001006219.1.
- 1,2-Diacyl-sn-glycerol (didodecanoyl, n-C12:0) + ATP => ADP + H+ + 1,2-didodecanoyl-sn-glycerol 3-phosphate in the cytosol. Diacylglycerol kinase (n-C12:0), encoded by YP_001008004.1.
- CDP-1,2-didodecanoylglycerol + Glycerol 3-phosphate => CMP + H+ + Phosphatidylglycerophosphate (didodecanoyl, n-C12:0) in the cytosol. Phosphatidylglycerol synthase (n-C12:0) (EC 2.7.8.5), encoded by YP_001006096.1.
- H2O + Phosphatidylglycerophosphate (didodecanoyl, n-C12:0) => Phosphatidylglycerol (didodecanoyl, n-C12:0) + Phosphate in the cytosol. Phosphatidylglycerol phosphate phosphatase (n-C14:0) (EC 3.1.3.27), encoded by YP_001006219.1 or YP_001007338.1.
- CDP-1,2-didodecanoylglycerol + L-Serine => CMP + H+ + Phosphatidylserine (didodecanoyl, n-C12:0) in the cytosol. Phosphatidylserine syntase (n-C12:0) (EC 2.7.8.8), encoded by YP_001007422.1.
- H+ + Phosphatidylserine (didodecanoyl, n-C12:0) => CO2 + Phosphatidylethanolamine (didodecanoyl, n-C12:0) in the cytosol. Phosphatidylserine decarboxylase (n-C12:0) (EC 4.1.1.65), encoded by YP_001004743.1.
- Glycerol 3-phosphate + Myristoyl-ACP (n-C14:0ACP) => 1-tetradecanoyl-sn-glycerol 3-phosphate + Acyl carrier protein in the cytosol. Glycerol-3-phosphate acyltransferase (C14:0) (EC 2.3.1.15), encoded by YP_001008005.1.
- 1-tetradecanoyl-sn-glycerol 3-phosphate + Myristoyl-ACP (n-C14:0ACP) => Acyl carrier protein + 1,2-ditetradecanoyl-sn-glycerol 3-phosphate in the cytosol. 1-tetradecanoyl-sn-glycerol 3-phosphate O-acyltransferase (n-C14:0) (EC 2.3.1.51), encoded by YP_001007811.1.
- CTP + H+ + 1,2-ditetradecanoyl-sn-glycerol 3-phosphate => CDP-1,2-ditetradecanoylglycerol + Diphosphate in the cytosol. CDP-diacylglycerol synthetase (n-C14:0) (EC 2.7.7.41), encoded by YP_001007452.1.
- CDP-1,2-ditetradecanoylglycerol + H2O => CMP + 2 H+ + 1,2-ditetradecanoyl-sn-glycerol 3-phosphate in the cytosol. CDP-Diacylglycerol pyrophostatase (n-C14:0) (EC 3.6.1.26), encoded by YP_001008201.1.
- H2O + 1,2-ditetradecanoyl-sn-glycerol 3-phosphate => 1,2-Diacyl-sn-glycerol (ditetradecanoyl, n-C14:0) + Phosphate in the cytosol. Phosphatidate phosphatase (n-C14:0), encoded by YP_001006219.1.
- 1,2-Diacyl-sn-glycerol (ditetradecanoyl, n-C14:0) + ATP => ADP + H+ + 1,2-ditetradecanoyl-sn-glycerol 3-phosphate in the cytosol. Diacylglycerol kinase (n-C14:0), encoded by YP_001008004.1.
- CDP-1,2-ditetradecanoylglycerol + Glycerol 3-phosphate => CMP + H+ + Phosphatidylglycerophosphate (ditetradecanoyl, n-C14:0) in the cytosol. Phosphatidylglycerol synthase (n-C14:0), encoded by YP_001006096.1.
- H2O + Phosphatidylglycerophosphate (ditetradecanoyl, n-C14:0) => Phosphatidylglycerol (ditetradecanoyl, n-C14:0) + Phosphate in the cytosol. Phosphatidylglycerol phosphate phosphatase (n-C14:0), encoded by YP_001006219.1 or YP_001007338.1.
- CDP-1,2-ditetradecanoylglycerol + L-Serine => CMP + H+ + Phosphatidylserine (ditetradecanoyl, n-C14:0) in the cytosol. Phosphatidylserine syntase (n-C14:0), encoded by YP_001007422.1.
- H+ + Phosphatidylserine (ditetradecanoyl, n-C14:0) => CO2 + Phosphatidylethanolamine (ditetradecanoyl, n-C14:0) in the cytosol. Phosphatidylserine decarboxylase (n-C14:0), encoded by YP_001004743.1.
- Glycerol 3-phosphate + Cis-tetradec-7-enoyl-[acyl-carrier protein] (n-C14:1) => 1-tetradec-7-enoyl-sn-glycerol 3-phosphate + Acyl carrier protein in the cytosol. Glycerol-3-phosphate acyltransferase (C14:1) (EC 2.3.1.15), encoded by YP_001008005.1.
- 1-tetradec-7-enoyl-sn-glycerol 3-phosphate + Cis-tetradec-7-enoyl-[acyl-carrier protein] (n-C14:1) => Acyl carrier protein + 1,2-ditetradec-7-enoyl-sn-glycerol 3-phosphate in the cytosol. 1-tetradec-7-enoyl-sn-glycerol 3-phosphate O-acyltransferase (n-C14:1) (EC 2.3.1.51), encoded by YP_001007811.1.
- CTP + H+ + 1,2-ditetradec-7-enoyl-sn-glycerol 3-phosphate => CDP-1,2-ditetradec-7-enoylglycerol + Diphosphate in the cytosol. CDP-diacylglycerol synthetase (n-C14:1) (EC 2.7.7.41), encoded by YP_001007452.1.
- CDP-1,2-ditetradec-7-enoylglycerol + H2O => CMP + 2 H+ + 1,2-ditetradec-7-enoyl-sn-glycerol 3-phosphate in the cytosol. CDP-Diacylglycerol pyrophostatase (n-C14:1) (EC 3.6.1.26), encoded by YP_001008201.1.
- H2O + 1,2-ditetradec-7-enoyl-sn-glycerol 3-phosphate => 1,2-Diacyl-sn-glycerol (ditetradec-7-enoyl, n-C14:1) + Phosphate in the cytosol. Phosphatidate phosphatase (n-C14:1), encoded by YP_001006219.1.
- 1,2-Diacyl-sn-glycerol (ditetradec-7-enoyl, n-C14:1) + ATP => ADP + H+ + 1,2-ditetradec-7-enoyl-sn-glycerol 3-phosphate in the cytosol. Diacylglycerol kinase (n-C14:1), encoded by YP_001008004.1.
- CDP-1,2-ditetradec-7-enoylglycerol + Glycerol 3-phosphate => CMP + H+ + Phosphatidylglycerophosphate (ditetradec-7-enoyl, n-C14:1) in the cytosol. Phosphatidylglycerol synthase (n-C14:1), encoded by YP_001006096.1.
- H2O + Phosphatidylglycerophosphate (ditetradec-7-enoyl, n-C14:1) => Phosphatidylglycerol (ditetradec-7-enoyl, n-C14:1) + Phosphate in the cytosol. Phosphatidylglycerol phosphate phosphatase (n-C14:1), encoded by YP_001006219.1 or YP_001007338.1.
- CDP-1,2-ditetradec-7-enoylglycerol + L-Serine => CMP + H+ + Phosphatidylserine (ditetradec-7-enoyl, n-C14:1) in the cytosol. Phosphatidylserine syntase (n-C14:1), encoded by YP_001007422.1.
- H+ + Phosphatidylserine (ditetradec-7-enoyl, n-C14:1) => CO2 + Phosphatidylethanolamine (ditetradec-7-enoyl, n-C14:1) in the cytosol. Phosphatidylserine decarboxylase (n-C14:1), encoded by YP_001004743.1.
- Glycerol 3-phosphate + Palmitoyl-ACP (n-C16:0ACP) => 1-hexadecanoyl-sn-glycerol 3-phosphate + Acyl carrier protein in the cytosol. Glycerol-3-phosphate acyltransferase (C16:0) (EC 2.3.1.15), encoded by YP_001008005.1.
- 1-hexadecanoyl-sn-glycerol 3-phosphate + Palmitoyl-ACP (n-C16:0ACP) => Acyl carrier protein + 1,2-dihexadecanoyl-sn-glycerol 3-phosphate in the cytosol. 1-hexadecanoyl-sn-glycerol 3-phosphate O-acyltransferase (n-C16:0) (EC 2.3.1.51), encoded by YP_001005771.1 or YP_001007811.1.
- CTP + H+ + 1,2-dihexadecanoyl-sn-glycerol 3-phosphate => CDP-1,2-dihexadecanoylglycerol + Diphosphate in the cytosol. CDP-diacylglycerol synthetase (n-C16:0) (EC 2.7.7.41), encoded by YP_001007452.1.
- CDP-1,2-dihexadecanoylglycerol + H2O => CMP + 2 H+ + 1,2-dihexadecanoyl-sn-glycerol 3-phosphate in the cytosol. CDP-Diacylglycerol pyrophostatase (n-C16:0) (EC 3.6.1.26), encoded by YP_001008201.1.
- H2O + 1,2-dihexadecanoyl-sn-glycerol 3-phosphate => 1,2-Diacyl-sn-glycerol (dihexadecanoyl, n-C16:0) + Phosphate in the cytosol. Phosphatidate phosphatase (n-C16:0) (EC 3.1.3.4), encoded by YP_001006219.1.
- 1,2-Diacyl-sn-glycerol (dihexadecanoyl, n-C16:0) + ATP => ADP + H+ + 1,2-dihexadecanoyl-sn-glycerol 3-phosphate in the cytosol. Diacylglycerol kinase (n-C16:0) (EC 2.7.1.107), encoded by YP_001008004.1.
- CDP-1,2-dihexadecanoylglycerol + Glycerol 3-phosphate => CMP + H+ + Phosphatidylglycerophosphate (dihexadecanoyl, n-C16:0) in the cytosol. Phosphatidylglycerol synthase (n-C16:0) (EC 2.7.8.5), encoded by YP_001006096.1.
- H2O + Phosphatidylglycerophosphate (dihexadecanoyl, n-C16:0) => Phosphatidylglycerol (dihexadecanoyl, n-C16:0) + Phosphate in the cytosol. Phosphatidylglycerol phosphate phosphatase (n-C16:0) (EC 3.1.3.27), encoded by YP_001006219.1 or YP_001007338.1.
- CDP-1,2-dihexadecanoylglycerol + L-Serine => CMP + H+ + Phosphatidylserine (dihexadecanoyl, n-C16:0) in the cytosol. Phosphatidylserine syntase (n-C16:0) (EC 2.7.8.8), encoded by YP_001007422.1.
- H+ + Phosphatidylserine (dihexadecanoyl, n-C16:0) => CO2 + Phosphatidylethanolamine (dihexadecanoyl, n-C16:0) in the cytosol. Phosphatidylserine decarboxylase (n-C16:0) (EC 4.1.1.65), encoded by YP_001004743.1.
- Glycerol 3-phosphate + Cis-hexadec-9-enoyl-[acyl-carrier protein] (n-C16:1) => 1-hexadec-9-enoyl-sn-glycerol 3-phosphate + Acyl carrier protein in the cytosol. Glycerol-3-phosphate acyltransferase (C16:1) (EC 2.3.1.15), encoded by YP_001008005.1.
- 1-hexadec-9-enoyl-sn-glycerol 3-phosphate + Cis-hexadec-9-enoyl-[acyl-carrier protein] (n-C16:1) => Acyl carrier protein + 1,2-dihexadec-9-enoyl-sn-glycerol 3-phosphate in the cytosol. 1-hexadec-7-enoyl-sn-glycerol 3-phosphate O-acyltransferase (n-C16:1) (EC 2.3.1.51), encoded by YP_001007811.1.
- CTP + H+ + 1,2-dihexadec-9-enoyl-sn-glycerol 3-phosphate => CDP-1,2-dihexadec-9-enoylglycerol + Diphosphate in the cytosol. CDP-diacylglycerol synthetase (n-C16:1) (EC 2.7.7.41), encoded by YP_001007452.1.
- CDP-1,2-dihexadec-9-enoylglycerol + H2O => CMP + 2 H+ + 1,2-dihexadec-9-enoyl-sn-glycerol 3-phosphate in the cytosol. CDP-Diacylglycerol pyrophostatase (n-C16:1) (EC 3.6.1.26), encoded by YP_001008201.1.
- H2O + 1,2-dihexadec-9-enoyl-sn-glycerol 3-phosphate => 1,2-Diacyl-sn-glycerol (dihexadec-9-enoyl, n-C16:1) + Phosphate in the cytosol. Phosphatidate phosphatase (n-C16:1), encoded by YP_001006219.1.
- 1,2-Diacyl-sn-glycerol (dihexadec-9-enoyl, n-C16:1) + ATP => ADP + H+ + 1,2-dihexadec-9-enoyl-sn-glycerol 3-phosphate in the cytosol. Diacylglycerol kinase (n-C16:1), encoded by YP_001008004.1.
- CDP-1,2-dihexadec-9-enoylglycerol + Glycerol 3-phosphate => CMP + H+ + Phosphatidylglycerophosphate (dihexadec-9-enoyl, n-C16:1) in the cytosol. Phosphatidylglycerol synthase (n-C16:1) (EC 2.7.8.5), encoded by YP_001006096.1.
- H2O + Phosphatidylglycerophosphate (dihexadec-9-enoyl, n-C16:1) => Phosphatidylglycerol (dihexadec-9-enoyl, n-C16:1) + Phosphate in the cytosol. Phosphatidylglycerol phosphate phosphatase (n-C16:1) (EC 3.1.3.27), encoded by YP_001006219.1 or YP_001007338.1.
- CDP-1,2-dihexadec-9-enoylglycerol + L-Serine => CMP + H+ + Phosphatidylserine (dihexadec-9-enoyl, n-C16:1) in the cytosol. Phosphatidylserine syntase (n-C16:1) (EC 2.7.8.8), encoded by YP_001007422.1.
- H+ + Phosphatidylserine (dihexadec-9-enoyl, n-C16:1) => CO2 + Phosphatidylethanolamine (dihexadec-9enoyl, n-C16:1) in the cytosol. Phosphatidylserine decarboxylase (n-C16:1) (EC 4.1.1.65), encoded by YP_001004743.1.
- Glycerol 3-phosphate + Octadecanoyl-ACP (n-C18:0ACP) => 1-octadecanoyl-sn-glycerol 3-phosphate + Acyl carrier protein in the cytosol. Glycerol-3-phosphate acyltransferase (C18:0) (EC 2.3.1.15), encoded by YP_001008005.1.
- 1-octadecanoyl-sn-glycerol 3-phosphate + Octadecanoyl-ACP (n-C18:0ACP) => Acyl carrier protein + 1,2-dioctadecanoyl-sn-glycerol 3-phosphate in the cytosol. 1-octadecanoyl-sn-glycerol 3-phosphate O-acyltransferase (n-C18:0) (EC 2.3.1.51), encoded by YP_001007811.1.
- CTP + H+ + 1,2-dioctadecanoyl-sn-glycerol 3-phosphate => CDP-1,2-dioctadecanoylglycerol + Diphosphate in the cytosol. CDP-diacylglycerol synthetase (n-C18:0) (EC 2.7.7.41), encoded by YP_001007452.1.
- CDP-1,2-dioctadecanoylglycerol + H2O => CMP + 2 H+ + 1,2-dioctadecanoyl-sn-glycerol 3-phosphate in the cytosol. CDP-Diacylglycerol pyrophostatase (n-C18:0) (EC 3.6.1.26), encoded by YP_001008201.1.
- H2O + 1,2-dioctadecanoyl-sn-glycerol 3-phosphate => 1,2-Diacyl-sn-glycerol (dioctadecanoyl, n-C18:0) + Phosphate in the cytosol. Phosphatidate phosphatase (n-C18:0), encoded by YP_001006219.1.
- 1,2-Diacyl-sn-glycerol (dioctadecanoyl, n-C18:0) + ATP => ADP + H+ + 1,2-dioctadecanoyl-sn-glycerol 3-phosphate in the cytosol. Diacylglycerol kinase (n-C18:0), encoded by YP_001008004.1.
- CDP-1,2-dioctadecanoylglycerol + Glycerol 3-phosphate => CMP + H+ + Phosphatidylglycerophosphate (dioctadecanoyl, n-C18:0) in the cytosol. Phosphatidylglycerol synthase (n-C18:0) (EC 2.7.8.5), encoded by YP_001006096.1.
- H2O + Phosphatidylglycerophosphate (dioctadecanoyl, n-C18:0) => Phosphatidylglycerol (dioctadecanoyl, n-C18:0) + Phosphate in the cytosol. Phosphatidylglycerol phosphate phosphatase (n-C18:0) (EC 3.1.3.27), encoded by YP_001006219.1 or YP_001007338.1.
- CDP-1,2-dioctadecanoylglycerol + L-Serine => CMP + H+ + Phosphatidylserine (dioctadecanoyl, n-C18:0) in the cytosol. Phosphatidylserine syntase (n-C18:0) (EC 2.7.8.8), encoded by YP_001007422.1.
- H+ + Phosphatidylserine (dioctadecanoyl, n-C18:0) => CO2 + Phosphatidylethanolamine (dioctadecanoyl, n-C18:0) in the cytosol. Phosphatidylserine decarboxylase (n-C18:0) (EC 4.1.1.65), encoded by YP_001004743.1.
- Glycerol 3-phosphate + Cis-octadec-11-enoyl-[acyl-carrier protein] (n-C18:1) => 1-octadec-11-enoyl-sn-glycerol 3-phosphate + Acyl carrier protein in the cytosol. Glycerol-3-phosphate acyltransferase (C18:1) (EC 2.3.1.15), encoded by YP_001008005.1.
- 1-octadec-11-enoyl-sn-glycerol 3-phosphate + Cis-octadec-11-enoyl-[acyl-carrier protein] (n-C18:1) => Acyl carrier protein + 1,2-dioctadec-11-enoyl-sn-glycerol 3-phosphate in the cytosol. 1-octadec-7-enoyl-sn-glycerol 3-phosphate O-acyltransferase (n-C18:1) (EC 2.3.1.51), encoded by YP_001007811.1.
- CTP + H+ + 1,2-dioctadec-11-enoyl-sn-glycerol 3-phosphate => CDP-1,2-dioctadec-11-enoylglycerol + Diphosphate in the cytosol. CDP-diacylglycerol synthetase (n-C18:1) (EC 2.7.7.41), encoded by YP_001007452.1.
- CDP-1,2-dioctadec-11-enoylglycerol + H2O => CMP + 2 H+ + 1,2-dioctadec-11-enoyl-sn-glycerol 3-phosphate in the cytosol. CDP-Diacylglycerol pyrophostatase (n-C18:1) (EC 3.6.1.26), encoded by YP_001008201.1.
- H2O + 1,2-dioctadec-11-enoyl-sn-glycerol 3-phosphate => 1,2-Diacyl-sn-glycerol (dioctadec-11-enoyl, n-C18:1) + Phosphate in the cytosol. Phosphatidate phosphatase (n-C18:1), encoded by YP_001006219.1.
- 1,2-Diacyl-sn-glycerol (dioctadec-11-enoyl, n-C18:1) + ATP => ADP + H+ + 1,2-dioctadec-11-enoyl-sn-glycerol 3-phosphate in the cytosol. Diacylglycerol kinase (n-C18:1), encoded by YP_001008004.1.
- CDP-1,2-dioctadec-11-enoylglycerol + Glycerol 3-phosphate => CMP + H+ + Phosphatidylglycerophosphate (dioctadec-11-enoyl, n-C18:1) in the cytosol. Phosphatidylglycerol synthase (n-C18:1) (EC 2.7.8.5), encoded by YP_001006096.1.
- H2O + Phosphatidylglycerophosphate (dioctadec-11-enoyl, n-C18:1) => Phosphatidylglycerol (dioctadec-11-enoyl, n-C18:1) + Phosphate in the cytosol. Phosphatidylglycerol phosphate phosphatase (n-C18:1) (EC 3.1.3.27), encoded by YP_001006219.1 or YP_001007338.1.
- CDP-1,2-dioctadec-11-enoylglycerol + L-Serine => CMP + H+ + Phosphatidylserine (dioctadec-11-enoyl, n-C18:1) in the cytosol. Phosphatidylserine syntase (n-C18:1) (EC 2.7.8.8), encoded by YP_001007422.1.
- H+ + Phosphatidylserine (dioctadec-11-enoyl, n-C18:1) => CO2 + Phosphatidylethanolamine (dioctadec-11-enoyl, n-C18:1) in the cytosol. Phosphatidylserine decarboxylase (n-C18:1) (EC 4.1.1.65), encoded by YP_001004743.1.
- Sn-Glycero-3-phosphocholine + H2O => Choline + Glycerol 3-phosphate + H+ in the cytosol. Glycerophosphodiester phosphodiesterase (Glycerophosphocholine) (EC 3.1.4.46), encoded by YP_001004597.1 or YP_001004631.1 or YP_001006637.1 or YP_001007388.2.
- Sn-Glycero-3-phosphocholine + H2O => Choline + Glycerol 3-phosphate + H+ in the periplasm. Glycerophosphodiester phosphodiesterase (Glycerophosphocholine) (EC 3.1.4.46), encoded by YP_001004597.1.
- Glycerophosphoserine + H2O => Glycerol 3-phosphate + H+ + L-Serine in the cytosol. Glycerophosphodiester phosphodiesterase (Glycerophosphoserine) (EC 3.1.4.46), encoded by YP_001004597.1 or YP_001004631.1 or YP_001006637.1 or YP_001007388.2.
- Glycerophosphoserine + H2O => Glycerol 3-phosphate + H+ + L-Serine in the periplasm. Glycerophosphodiester phosphodiesterase (Glycerophosphoserine) (EC 3.1.4.46), encoded by YP_001004597.1.
- Sn-Glycero-3-phospho-1-inositol + H2O => Glycerol 3-phosphate + H+ + Myo-Inositol in the cytosol. Glycerophosphodiester phosphodiesterase (Glycerophosphoinositol) (EC 3.1.4.44), encoded by YP_001004597.1 or YP_001004631.1 or YP_001006637.1 or YP_001007388.2.
- Sn-Glycero-3-phospho-1-inositol + H2O => Glycerol 3-phosphate + H+ + Myo-Inositol in the periplasm. Glycerophosphodiester phosphodiesterase (Glycerophosphoinositol) (EC 3.1.4.44), encoded by YP_001004597.1.
- 2-dodecanoyl-sn-glycerol 3-phosphate + H2O => Dodecanoate (n-C12:0) + Glycerol 3-phosphate + 2 H+ in the cytosol. Lysophospholipase L2 (2-acylglycerophosphotidate, n-C12:0) (EC 3.1.1.5), encoded by YP_001004595.1.
- 2-Acyl-sn-glycero-3-phosphoethanolamine (n-C12:0) + ATP + Dodecanoate (n-C12:0) => AMP + Phosphatidylethanolamine (didodecanoyl, n-C12:0) + Diphosphate in the cytosol. 2-acyl-glycerophospho-ethanolamine acyltransferase (n-C12:0), encoded by YP_001005242.1 or YP_001007500.1.
- 2-Acyl-sn-glycero-3-phosphoglycerol (n-C12:0) + ATP + Dodecanoate (n-C12:0) => AMP + Phosphatidylglycerol (didodecanoyl, n-C12:0) + Diphosphate in the cytosol. 2-acyl-glycerophospho-glycerol acyltransferase (n-C12:0), encoded by YP_001005242.1 or YP_001007500.1.
- 2-tetradecanoyl-sn-glycerol 3-phosphate + H2O => Glycerol 3-phosphate + 2 H+ + Tetradecanoate (n-C14:0) in the cytosol. Lysophospholipase L2 (2-acylglycerophosphotidate, n-C14:0) (EC 3.1.1.5), encoded by YP_001004595.1.
- 2-Acyl-sn-glycero-3-phosphoethanolamine (n-C14:0) + ATP + Tetradecanoate (n-C14:0) => AMP + Phosphatidylethanolamine (ditetradecanoyl, n-C14:0) + Diphosphate in the cytosol. 2-acyl-glycerophospho-ethanolamine acyltransferase (n-C14:0), encoded by YP_001005242.1 or YP_001007500.1.
- 2-Acyl-sn-glycero-3-phosphoglycerol (n-C14:0) + ATP + Tetradecanoate (n-C14:0) => AMP + Phosphatidylglycerol (ditetradecanoyl, n-C14:0) + Diphosphate in the cytosol. 2-acyl-glycerophospho-glycerol acyltransferase (n-C14:0), encoded by YP_001005242.1 or YP_001007500.1.
- 2-tetradec-7-enoyl-sn-glycerol 3-phosphate + H2O => Glycerol 3-phosphate + 2 H+ + Tetradecenoate (n-C14:1) in the cytosol. Lysophospholipase L2 (2-acylglycerophosphotidate, n-C14:1) (EC 3.1.1.5), encoded by YP_001004595.1.
- 2-Acyl-sn-glycero-3-phosphoethanolamine (n-C14:1) + ATP + Tetradecenoate (n-C14:1) => AMP + Phosphatidylethanolamine (ditetradec-7-enoyl, n-C14:1) + Diphosphate in the cytosol. 2-acyl-glycerophospho-ethanolamine acyltransferase (n-C14:1), encoded by YP_001005242.1 or YP_001007500.1.
- 2-Acyl-sn-glycero-3-phosphoglycerol (n-C14:1) + ATP + Tetradecenoate (n-C14:1) => AMP + Phosphatidylglycerol (ditetradec-7-enoyl, n-C14:1) + Diphosphate in the cytosol. 2-acyl-glycerophospho-glycerol acyltransferase (n-C14:1), encoded by YP_001005242.1 or YP_001007500.1.
- 2-hexadecanoyl-sn-glycerol 3-phosphate + H2O => Glycerol 3-phosphate + 2 H+ + Hexadecanoate (n-C16:0) in the cytosol. Lysophospholipase L2 (2-acylglycerophosphotidate, n-C16:0) (EC 3.1.1.5), encoded by YP_001004595.1.
- 2-Acyl-sn-glycero-3-phosphoethanolamine (n-C16:0) + ATP + Hexadecanoate (n-C16:0) => AMP + Phosphatidylethanolamine (dihexadecanoyl, n-C16:0) + Diphosphate in the cytosol. 2-acyl-glycerophospho-ethanolamine acyltransferase (n-C16:0) (EC 2.3.1.40), encoded by YP_001005242.1 or YP_001007500.1.
- 2-Acyl-sn-glycero-3-phosphoglycerol (n-C16:0) + ATP + Hexadecanoate (n-C16:0) => AMP + Phosphatidylglycerol (dihexadecanoyl, n-C16:0) + Diphosphate in the cytosol. 2-acyl-glycerophospho-glycerol acyltransferase (n-C16:0), encoded by YP_001005242.1 or YP_001007500.1.
- 2-hexadec-9-enoyl-sn-glycerol 3-phosphate + H2O => Glycerol 3-phosphate + 2 H+ + Hexadecenoate (n-C16:1) in the cytosol. Lysophospholipase L2 (2-acylglycerophosphotidate, n-C16:1), encoded by YP_001004595.1.
- 2-Acyl-sn-glycero-3-phosphoethanolamine (n-C16:1) + ATP + Hexadecenoate (n-C16:1) => AMP + Phosphatidylethanolamine (dihexadec-9enoyl, n-C16:1) + Diphosphate in the cytosol. 2-acyl-glycerophospho-ethanolamine acyltransferase (n-C16:1), encoded by YP_001005242.1 or YP_001007500.1.
- 2-Acyl-sn-glycero-3-phosphoglycerol (n-C16:1) + ATP + Hexadecenoate (n-C16:1) => AMP + Phosphatidylglycerol (dihexadec-9-enoyl, n-C16:1) + Diphosphate in the cytosol. 2-acyl-glycerophospho-glycerol acyltransferase (n-C16:1), encoded by YP_001005242.1 or YP_001007500.1.
- 2-octadecanoyl-sn-glycerol 3-phosphate + H2O => Glycerol 3-phosphate + 2 H+ + Octadecanoate (n-C18:0) in the cytosol. Lysophospholipase L2 (2-acylglycerophosphotidate, n-C18:0) (EC 3.1.1.5), encoded by YP_001004595.1.
- 2-Acyl-sn-glycero-3-phosphoethanolamine (n-C18:0) + ATP + Octadecanoate (n-C18:0) => AMP + Phosphatidylethanolamine (dioctadecanoyl, n-C18:0) + Diphosphate in the cytosol. 2-acyl-glycerophospho-ethanolamine acyltransferase (n-C18:0) (EC 2.3.1.40), encoded by YP_001005242.1 or YP_001007500.1.
- 2-Acyl-sn-glycero-3-phosphoglycerol (n-C18:0) + ATP + Octadecanoate (n-C18:0) => AMP + Phosphatidylglycerol (dioctadecanoyl, n-C18:0) + Diphosphate in the cytosol. 2-acyl-glycerophospho-glycerol acyltransferase (n-C18:0), encoded by YP_001005242.1 or YP_001007500.1.
- 2-octadec-11-enoyl-sn-glycerol 3-phosphate + H2O => Glycerol 3-phosphate + 2 H+ + Octadecenoate (n-C18:1) in the cytosol. Lysophospholipase L2 (2-acylglycerophosphotidate, n-C18:1), encoded by YP_001004595.1.
- 2-Acyl-sn-glycero-3-phosphoethanolamine (n-C18:1) + ATP + Octadecenoate (n-C18:1) => AMP + Phosphatidylethanolamine (dioctadec-11-enoyl, n-C18:1) + Diphosphate in the cytosol. 2-acyl-glycerophospho-ethanolamine acyltransferase (n-C18:1), encoded by YP_001005242.1 or YP_001007500.1.
- 2-Acyl-sn-glycero-3-phosphoglycerol (n-C18:1) + ATP + Octadecenoate (n-C18:1) => AMP + Phosphatidylglycerol (dioctadec-11-enoyl, n-C18:1) + Diphosphate in the cytosol. 2-acyl-glycerophospho-glycerol acyltransferase (n-C18:1), encoded by YP_001005242.1 or YP_001007500.1.
- 2-Acyl-sn-glycero-3-phosphoethanolamine (n-C12:0) + H2O => Dodecanoate (n-C12:0) + Sn-Glycero-3-phosphoethanolamine + H+ in the cytosol. Lysophospholipase L2 (2-acylglycerophosphoethanolamine, n-C12:0), encoded by YP_001004595.1.
- Sn-Glycero-3-phosphoethanolamine + H2O => Ethanolamine + Glycerol 3-phosphate + H+ in the cytosol. Glycerophosphodiester phosphodiesterase (Glycerophosphoethanolamine) (EC 3.1.4.46), encoded by YP_001004597.1 or YP_001004631.1 or YP_001006637.1 or YP_001007388.2.
- 2-Acyl-sn-glycero-3-phosphoethanolamine (n-C14:0) + H2O => Sn-Glycero-3-phosphoethanolamine + H+ + Tetradecanoate (n-C14:0) in the cytosol. Lysophospholipase L2 (2-acylglycerophosphoethanolamine, n-C14:0), encoded by YP_001004595.1.
- 2-Acyl-sn-glycero-3-phosphoethanolamine (n-C14:1) + H2O => Sn-Glycero-3-phosphoethanolamine + H+ + Tetradecenoate (n-C14:1) in the cytosol. Lysophospholipase L2 (2-acylglycerophosphoethanolamine, n-C14:1), encoded by YP_001004595.1.
- 2-Acyl-sn-glycero-3-phosphoethanolamine (n-C16:0) + H2O => Sn-Glycero-3-phosphoethanolamine + H+ + Hexadecanoate (n-C16:0) in the cytosol. Lysophospholipase L2 (2-acylglycerophosphoethanolamine, n-C16:0) (EC 3.1.1.5), encoded by YP_001004595.1.

Subsystem: Glycerophospholipid metabolism